Glycerolipid metabolism in Ligilactobacillus salivarius
Subsystem of Lactobacillus salivarius strain JCM 1040 (Tjmoutinho/Lactobacillus), a genome-scale metabolic model of Ligilactobacillus salivarius. It holds 4 reactions and 5 genes.
The model file names no subsystems; reactions are grouped by the subsystem or pathway that their identifiers have in BiGG, VMH, KEGG or MetaCyc, so a group may be only a fragment of its pathway.

reaction | equation | compartment | EC | gene rule | PMID
glycerol:NAD+ 2-oxidoreductase | NAD + Glycerol <=> NADH + H+ + Glycerone | cytosol | 1.1.1.6 | 1624__SBML_DOT7SBML_DOT__peg_._39 or 1624__SBML_DOT7SBML_DOT__peg_._39 | -
ATP:glycerone phosphotransferase | ATP + Glycerone <=> ADP + H+ + Glycerone-phosphate | cytosol | 2.7.1.29 | 1624__SBML_DOT7SBML_DOT__peg_._537 | -
ATP:glycerol 3-phosphotransferase | ATP + Glycerol <=> ADP + H+ + Glycerol-3-phosphate | cytosol | 2.7.1.30 | 1624__SBML_DOT7SBML_DOT__peg_._1022 | -
Glycerol:NAD+ oxidoreductase | NAD + Glycerol <=> NADH + H+ + D-Glyceraldehyde | cytosol | 1.1.1.-, 1.1.1.1, 1.1.1.21 | 1624__SBML_DOT7SBML_DOT__peg_._745 or 1624__SBML_DOT7SBML_DOT__peg_._970 | -

Genes: 1624__SBML_DOT7SBML_DOT__peg_._39, 1624__SBML_DOT7SBML_DOT__peg_._1022, 1624__SBML_DOT7SBML_DOT__peg_._745, 1624__SBML_DOT7SBML_DOT__peg_._970, 1624__SBML_DOT7SBML_DOT__peg_._537